Transport, extracellular in Streptococcus australis ERR2221360
Subsystem of AGORA2 Streptococcus australis ERR2221360, a genome-scale metabolic model of Streptococcus australis ERR2221360, version 2.01. It holds 108 reactions and 79 genes.

reaction | equation | compartment | EC | gene rule | PMID
Acetaldehyde Reversible Transport | Acetaldehyde [extracellular space] ⇌ Acetaldehyde [cytosol] | several | - | - | -
N-Acetyl-D-glucosamine transport via PEP:Pyr PTS | N-acetyl-D-glucosamine [extracellular space] + Phosphoenolpyruvate [cytosol] → N-acetyl-D-glucosamine 6-phosphate(2-) [cytosol] + Pyruvate [cytosol] | several | 2.7.1.69 | ERR2221360.contigs.RAST.CDS.1510 and unknown genes | -
acetate transporter | Acetate [extracellular space] ⇌ Acetate [cytosol] | several | - | - | -
L-alanyl-L-aspartate transport via ABC system | L-alanyl-L-aspartate [extracellular space] + ATP [cytosol] + H2O [cytosol] → ADP [cytosol] + L-alanyl-L-aspartate [cytosol] + H+ [cytosol] + phosphate [cytosol] | several | - | ERR2221360.contigs.RAST.CDS.93 or ERR2221360.contigs.RAST.CDS.95 or ERR2221360.contigs.RAST.CDS.94 or (ERR2221360.contigs.RAST.CDS.745 or ERR2221360.contigs.RAST.CDS.1412 or ERR2221360.contigs.RAST.CDS.97 or ERR2221360.contigs.RAST.CDS.98 or ERR2221360.contigs.RAST.CDS.681) | -
L-alanyl-L-glutamine transport via ABC system | L-alanyl-L-glutamine [extracellular space] + ATP [cytosol] + H2O [cytosol] → ADP [cytosol] + L-alanyl-L-glutamine [cytosol] + H+ [cytosol] + phosphate [cytosol] | several | - | ERR2221360.contigs.RAST.CDS.93 or ERR2221360.contigs.RAST.CDS.95 or ERR2221360.contigs.RAST.CDS.94 or (ERR2221360.contigs.RAST.CDS.681 or ERR2221360.contigs.RAST.CDS.98 or ERR2221360.contigs.RAST.CDS.97 or ERR2221360.contigs.RAST.CDS.1412 or ERR2221360.contigs.RAST.CDS.745) | -
L-alanyl-L-glutamate transport via ABC system | L-alanyl-L-glutamate [extracellular space] + ATP [cytosol] + H2O [cytosol] → ADP [cytosol] + L-alanyl-L-glutamate [cytosol] + H+ [cytosol] + phosphate [cytosol] | several | - | ERR2221360.contigs.RAST.CDS.93 or ERR2221360.contigs.RAST.CDS.95 or ERR2221360.contigs.RAST.CDS.94 or (ERR2221360.contigs.RAST.CDS.98 or ERR2221360.contigs.RAST.CDS.681 or ERR2221360.contigs.RAST.CDS.745 or ERR2221360.contigs.RAST.CDS.1412 or ERR2221360.contigs.RAST.CDS.97) | -
L-alanylglycine transport via ABC system | L-alanylglycine [extracellular space] + ATP [cytosol] + H2O [cytosol] → ADP [cytosol] + L-alanylglycine [cytosol] + H+ [cytosol] + phosphate [cytosol] | several | - | ERR2221360.contigs.RAST.CDS.93 or ERR2221360.contigs.RAST.CDS.95 or ERR2221360.contigs.RAST.CDS.94 or (ERR2221360.contigs.RAST.CDS.681 or ERR2221360.contigs.RAST.CDS.98 or ERR2221360.contigs.RAST.CDS.745 or ERR2221360.contigs.RAST.CDS.97 or ERR2221360.contigs.RAST.CDS.1412) | -
L-alanyl-L-histidine transport via ABC system | L-alanyl-L-histidine [extracellular space] + ATP [cytosol] + H2O [cytosol] → ADP [cytosol] + L-alanyl-L-histidine [cytosol] + H+ [cytosol] + phosphate [cytosol] | several | - | ERR2221360.contigs.RAST.CDS.93 or ERR2221360.contigs.RAST.CDS.95 or ERR2221360.contigs.RAST.CDS.94 or (ERR2221360.contigs.RAST.CDS.745 or ERR2221360.contigs.RAST.CDS.97 or ERR2221360.contigs.RAST.CDS.1412 or ERR2221360.contigs.RAST.CDS.681 or ERR2221360.contigs.RAST.CDS.98) | -
L-alanyl-L-leucine transport via ABC system | L-alanyl-L-leucine [extracellular space] + ATP [cytosol] + H2O [cytosol] → ADP [cytosol] + L-alanyl-L-leucine [cytosol] + H+ [cytosol] + phosphate [cytosol] | several | - | ERR2221360.contigs.RAST.CDS.93 or ERR2221360.contigs.RAST.CDS.95 or ERR2221360.contigs.RAST.CDS.94 or (ERR2221360.contigs.RAST.CDS.97 or ERR2221360.contigs.RAST.CDS.1412 or ERR2221360.contigs.RAST.CDS.745 or ERR2221360.contigs.RAST.CDS.681 or ERR2221360.contigs.RAST.CDS.98) | -
L-alanyl-L-threonine transport via ABC system | L-alanyl-L-threonine [extracellular space] + ATP [cytosol] + H2O [cytosol] → ADP [cytosol] + L-alanyl-L-threonine [cytosol] + H+ [cytosol] + phosphate [cytosol] | several | - | ERR2221360.contigs.RAST.CDS.93 or ERR2221360.contigs.RAST.CDS.95 or ERR2221360.contigs.RAST.CDS.94 or (ERR2221360.contigs.RAST.CDS.97 or ERR2221360.contigs.RAST.CDS.1412 or ERR2221360.contigs.RAST.CDS.745 or ERR2221360.contigs.RAST.CDS.681 or ERR2221360.contigs.RAST.CDS.98) | -
arbutin transport via PEP:Pyr PTS | Arbutin [extracellular space] + Phosphoenolpyruvate [cytosol] → Arbutin 6-phosphate [cytosol] + Pyruvate [cytosol] | several | - | unknown genes and ERR2221360.contigs.RAST.CDS.1510 and unknown genes | -
L-arabinose transport via ABC system | L-arabinose [extracellular space] + ATP [cytosol] + H2O [cytosol] → ADP [cytosol] + L-arabinose [cytosol] + H+ [cytosol] + phosphate [cytosol] | several | 3.6.3.17 | (ERR2221360.contigs.RAST.CDS.193 and ERR2221360.contigs.RAST.CDS.195 and ERR2221360.contigs.RAST.CDS.194) or ERR2221360.contigs.RAST.CDS.573 | -
L arginine transport in via proton symport | L-arginine [extracellular space] + H+ [extracellular space] → L-arginine [cytosol] + H+ [cytosol] | several | - | - | -
Y+Lat2 Utilized Transport | L-arginine [extracellular space] + Ornithine [cytosol] ⇌ L-arginine [cytosol] + Ornithine [extracellular space] | several | - | ERR2221360.contigs.RAST.CDS.1490 | -
Biotin transport via ABC system | ATP [cytosol] + Biotin [extracellular space] + H2O [cytosol] → ADP [cytosol] + Biotin [cytosol] + H+ [cytosol] + phosphate [cytosol] | several | - | ERR2221360.contigs.RAST.CDS.1585 | -
Calcium transport via proton antiport, irreversible | calcium(2+) [extracellular space] + H+ [cytosol] → calcium(2+) [cytosol] + H+ [extracellular space] | several | - | - | -
cadmium transport out via ABC system | ATP [cytosol] + Cadmium [cytosol] + H2O [cytosol] → ADP [cytosol] + Cadmium [extracellular space] + H+ [cytosol] + phosphate [cytosol] | several | 3.6.3.3, 3.6.3.46 | ERR2221360.contigs.RAST.CDS.542 or ERR2221360.contigs.RAST.CDS.1111 | -
cadmium transport out via antiport, reversible | Cadmium [cytosol] + H+ [extracellular space] + potassium [extracellular space] ⇌ Cadmium [extracellular space] + H+ [cytosol] + potassium [cytosol] | several | - | ERR2221360.contigs.RAST.CDS.1612 | -
potassium transport via uniport reversible (facilitated diffusion) | potassium [extracellular space] ⇌ potassium [cytosol] | several | - | - | -
potassium proton antiporter irreversible | H+ [extracellular space] + potassium [cytosol] → H+ [cytosol] + potassium [extracellular space] | several | - | (ERR2221360.contigs.RAST.CDS.1326 or ERR2221360.contigs.RAST.CDS.1616) or (ERR2221360.contigs.RAST.CDS.1325 or ERR2221360.contigs.RAST.CDS.1617) | -
Zinc transport out via antiport | H+ [extracellular space] + potassium [extracellular space] + Zinc [cytosol] ⇌ H+ [cytosol] + potassium [cytosol] + Zinc [extracellular space] | several | - | ERR2221360.contigs.RAST.CDS.1612 | -
zinc transport via ABC system | ATP [cytosol] + H2O [cytosol] + Zinc [extracellular space] → ADP [cytosol] + H+ [cytosol] + phosphate [cytosol] + Zinc [cytosol] | several | 3.6.3.5 | ERR2221360.contigs.RAST.CDS.185 and unknown gene and ERR2221360.contigs.RAST.CDS.184 | -
cellobiose transport via PEPPyr PTS | cellobiose [extracellular space] + Phosphoenolpyruvate [cytosol] → 6-Phospho-beta-D-glucosyl-(1,4)-D-glucose [cytosol] + Pyruvate [cytosol] | several | - | ((ERR2221360.contigs.RAST.CDS.687 or ERR2221360.contigs.RAST.CDS.1604) and ERR2221360.contigs.RAST.CDS.689) or ERR2221360.contigs.RAST.CDS.688 | -
L-cysteinylglycine transport via ABC system | ATP [cytosol] + L-cysteinylglycine [extracellular space] + H2O [cytosol] → ADP [cytosol] + L-cysteinylglycine [cytosol] + H+ [cytosol] + phosphate [cytosol] | several | - | ERR2221360.contigs.RAST.CDS.93 or ERR2221360.contigs.RAST.CDS.95 or ERR2221360.contigs.RAST.CDS.94 or (ERR2221360.contigs.RAST.CDS.745 or ERR2221360.contigs.RAST.CDS.97 or ERR2221360.contigs.RAST.CDS.1412 or ERR2221360.contigs.RAST.CDS.681 or ERR2221360.contigs.RAST.CDS.98) | -
CO2 Transporter via Diffusion | CO2 [extracellular space] ⇌ CO2 [cytosol] | several | - | - | -
cobalt transport in/out via permease (no H+) | Co2+ [cytosol] ⇌ Co2+ [extracellular space] | several | - | ERR2221360.contigs.RAST.CDS.1181 or ERR2221360.contigs.RAST.CDS.1463 | -
L-cysteine transport via ABC system | ATP [cytosol] + L-cysteine [extracellular space] + H2O [cytosol] → ADP [cytosol] + L-cysteine [cytosol] + H+ [cytosol] + phosphate [cytosol] | several | 3.6.3.21 | ERR2221360.contigs.RAST.CDS.1230 | -
diacetyl transport out via proton antiport | Diacetyl [cytosol] + H+ [extracellular space] → Diacetyl [extracellular space] + H+ [cytosol] | several | - | - | -
M-diaminopimelic acid ABC transport | meso-2,6-Diaminoheptanedioate [extracellular space] + ATP [cytosol] + H2O [cytosol] → meso-2,6-Diaminoheptanedioate [cytosol] + ADP [cytosol] + H+ [cytosol] + phosphate [cytosol] | several | - | - | -
ethanol reversible transport via proton symport | Ethanol [extracellular space] + H+ [extracellular space] ⇌ Ethanol [cytosol] + H+ [cytosol] | several | - | - | -
iron (II) transport via ABC system | ATP [cytosol] + Fe2+ [extracellular space] + H2O [cytosol] → ADP [cytosol] + Fe2+ [cytosol] + H+ [cytosol] + phosphate [cytosol] | several | - | - | -
iron (III) transport via ABC system | ATP [cytosol] + Fe3+ [extracellular space] + H2O [cytosol] → ADP [cytosol] + Fe3+ [cytosol] + H+ [cytosol] + phosphate [cytosol] | several | 3.6.3.30 | - | -
iron III transport | Fe3+ [extracellular space] → Fe3+ [cytosol] | several | - | ERR2221360.contigs.RAST.CDS.1841 and ERR2221360.contigs.RAST.CDS.1840 | -
Folate Transport via Proton Symport | Folate [extracellular space] + H+ [extracellular space] ⇌ Folate [cytosol] + H+ [cytosol] | several | - | - | -
formate transport via diffusion | Formate [extracellular space] ⇌ Formate [cytosol] | several | - | - | -
D-fructose transport via PEP:Pyr PTS | D-Fructose [extracellular space] + Phosphoenolpyruvate [cytosol] → D-Fructose 1-phosphate [cytosol] + Pyruvate [cytosol] | several | - | ERR2221360.contigs.RAST.CDS.1872 and ERR2221360.contigs.RAST.CDS.1510 and ERR2221360.contigs.RAST.CDS.1872 and ERR2221360.contigs.RAST.CDS.1872 and unknown gene | -
Galactitol transport via PEP:Pyr PTS | galactitol [extracellular space] + Phosphoenolpyruvate [cytosol] → Galactitol 1-phosphate [cytosol] + Pyruvate [cytosol] | several | - | ERR2221360.contigs.RAST.CDS.1510 and unknown genes | -
D-glucosamine transport via PEP:Pyr PTS | D-Glucosamine [extracellular space] + Phosphoenolpyruvate [cytosol] → D-Glucosamine 6-phosphate [cytosol] + Pyruvate [cytosol] | several | - | unknown gene and ERR2221360.contigs.RAST.CDS.1510 | -
D-glucose transport via ABC system | ATP [cytosol] + D-glucose [extracellular space] + H2O [cytosol] → ADP [cytosol] + D-glucose [cytosol] + H+ [cytosol] + phosphate [cytosol] | several | 3.6.3.17 | (ERR2221360.contigs.RAST.CDS.195 and ERR2221360.contigs.RAST.CDS.193 and ERR2221360.contigs.RAST.CDS.194) or ERR2221360.contigs.RAST.CDS.573 | -
D-glucose transport via PEP:Pyr PTS | D-glucose [extracellular space] + Phosphoenolpyruvate [cytosol] → D-Glucose 6-phosphate [cytosol] + Pyruvate [cytosol] | several | - | (unknown gene and ERR2221360.contigs.RAST.CDS.1510 and unknown genes or (ERR2221360.contigs.RAST.CDS.1357 and ERR2221360.contigs.RAST.CDS.1357) | -
L-glutamine transport via ABC system | ATP [cytosol] + L-glutamine [extracellular space] + H2O [cytosol] → ADP [cytosol] + L-glutamine [cytosol] + H+ [cytosol] + phosphate [cytosol] | several | 3.6.3.21 | (ERR2221360.contigs.RAST.CDS.1039 or ERR2221360.contigs.RAST.CDS.1914) and ERR2221360.contigs.RAST.CDS.1914 and ERR2221360.contigs.RAST.CDS.1915 | -
Glycyl-L-asparagine transport via ABC system | ATP [cytosol] + Glycyl-L-asparagine [extracellular space] + H2O [cytosol] → ADP [cytosol] + Glycyl-L-asparagine [cytosol] + H+ [cytosol] + phosphate [cytosol] | several | - | ERR2221360.contigs.RAST.CDS.93 or ERR2221360.contigs.RAST.CDS.95 or ERR2221360.contigs.RAST.CDS.94 or (ERR2221360.contigs.RAST.CDS.97 or ERR2221360.contigs.RAST.CDS.1412 or ERR2221360.contigs.RAST.CDS.745 or ERR2221360.contigs.RAST.CDS.681 or ERR2221360.contigs.RAST.CDS.98) | -
Glycyl-L-aspartate transport via ABC system | ATP [cytosol] + Glycyl-L-aspartate [extracellular space] + H2O [cytosol] → ADP [cytosol] + Glycyl-L-aspartate [cytosol] + H+ [cytosol] + phosphate [cytosol] | several | - | ERR2221360.contigs.RAST.CDS.93 or ERR2221360.contigs.RAST.CDS.95 or ERR2221360.contigs.RAST.CDS.94 or (ERR2221360.contigs.RAST.CDS.745 or ERR2221360.contigs.RAST.CDS.1412 or ERR2221360.contigs.RAST.CDS.97 or ERR2221360.contigs.RAST.CDS.98 or ERR2221360.contigs.RAST.CDS.681) | -
Glycine betaine transport via ABC system | ATP [cytosol] + glycine betaine [extracellular space] + H2O [cytosol] → ADP [cytosol] + glycine betaine [cytosol] + H+ [cytosol] + phosphate [cytosol] | several | - | ERR2221360.contigs.RAST.CDS.1607 or ERR2221360.contigs.RAST.CDS.1608 | -
Gly-Cys ABC transporter | ATP [cytosol] + Gly-Cys [extracellular space] + H2O [cytosol] → ADP [cytosol] + Gly-Cys [cytosol] + H+ [cytosol] + phosphate [cytosol] | several | - | ERR2221360.contigs.RAST.CDS.93 or ERR2221360.contigs.RAST.CDS.95 or ERR2221360.contigs.RAST.CDS.94 or (ERR2221360.contigs.RAST.CDS.98 or ERR2221360.contigs.RAST.CDS.681 or ERR2221360.contigs.RAST.CDS.1412 or ERR2221360.contigs.RAST.CDS.97 or ERR2221360.contigs.RAST.CDS.745) | -
Glycerol Transport via Channel | Glycerol [cytosol] ⇌ Glycerol [extracellular space] | several | - | ERR2221360.contigs.RAST.CDS.1055 | -
Glycyl-L-glutamine transport via ABC system | ATP [cytosol] + Glycyl-L-glutamine [extracellular space] + H2O [cytosol] → ADP [cytosol] + Glycyl-L-glutamine [cytosol] + H+ [cytosol] + phosphate [cytosol] | several | - | ERR2221360.contigs.RAST.CDS.93 or ERR2221360.contigs.RAST.CDS.95 or ERR2221360.contigs.RAST.CDS.94 or (ERR2221360.contigs.RAST.CDS.681 or ERR2221360.contigs.RAST.CDS.98 or ERR2221360.contigs.RAST.CDS.745 or ERR2221360.contigs.RAST.CDS.97 or ERR2221360.contigs.RAST.CDS.1412) | -
Glycyl-L-glutamate transport via ABC system | ATP [cytosol] + Glycyl-L-glutamate [extracellular space] + H2O [cytosol] → ADP [cytosol] + Glycyl-L-glutamate [cytosol] + H+ [cytosol] + phosphate [cytosol] | several | - | ERR2221360.contigs.RAST.CDS.93 or ERR2221360.contigs.RAST.CDS.95 or ERR2221360.contigs.RAST.CDS.94 or (ERR2221360.contigs.RAST.CDS.745 or ERR2221360.contigs.RAST.CDS.97 or ERR2221360.contigs.RAST.CDS.1412 or ERR2221360.contigs.RAST.CDS.681 or ERR2221360.contigs.RAST.CDS.98) | -
Transport of Glycylleucine by the Apical Pept1 Amino Acid Transporters | Glycylleucine [extracellular space] + H+ [extracellular space] → Glycylleucine [cytosol] + H+ [cytosol] | several | - | ERR2221360.contigs.RAST.CDS.93 or ERR2221360.contigs.RAST.CDS.95 or ERR2221360.contigs.RAST.CDS.94 or (ERR2221360.contigs.RAST.CDS.97 or ERR2221360.contigs.RAST.CDS.1412 or ERR2221360.contigs.RAST.CDS.745 or ERR2221360.contigs.RAST.CDS.681 or ERR2221360.contigs.RAST.CDS.98) | -
Glycyl-L-methionine transport via ABC system | ATP [cytosol] + Glycyl-L-methionine [extracellular space] + H2O [cytosol] → ADP [cytosol] + Glycyl-L-methionine [cytosol] + H+ [cytosol] + phosphate [cytosol] | several | - | ERR2221360.contigs.RAST.CDS.93 or ERR2221360.contigs.RAST.CDS.95 or ERR2221360.contigs.RAST.CDS.94 or (ERR2221360.contigs.RAST.CDS.98 or ERR2221360.contigs.RAST.CDS.681 or ERR2221360.contigs.RAST.CDS.1412 or ERR2221360.contigs.RAST.CDS.97 or ERR2221360.contigs.RAST.CDS.745) | -
Glycyl-L-phenylalanine transport via ABC system | ATP [cytosol] + Glycylphenylalanine [extracellular space] + H2O [cytosol] → ADP [cytosol] + Glycylphenylalanine [cytosol] + H+ [cytosol] + phosphate [cytosol] | several | - | ERR2221360.contigs.RAST.CDS.93 or ERR2221360.contigs.RAST.CDS.95 or ERR2221360.contigs.RAST.CDS.94 or (ERR2221360.contigs.RAST.CDS.1412 or ERR2221360.contigs.RAST.CDS.97 or ERR2221360.contigs.RAST.CDS.745 or ERR2221360.contigs.RAST.CDS.98 or ERR2221360.contigs.RAST.CDS.681) | -
Glycyl-L-proline transport via ABC system | ATP [cytosol] + Glycylproline [extracellular space] + H2O [cytosol] → ADP [cytosol] + Glycylproline [cytosol] + H+ [cytosol] + phosphate [cytosol] | several | - | ERR2221360.contigs.RAST.CDS.93 or ERR2221360.contigs.RAST.CDS.95 or ERR2221360.contigs.RAST.CDS.94 or (ERR2221360.contigs.RAST.CDS.681 or ERR2221360.contigs.RAST.CDS.98 or ERR2221360.contigs.RAST.CDS.97 or ERR2221360.contigs.RAST.CDS.1412 or ERR2221360.contigs.RAST.CDS.745) | -
Glycyl-L-tyrosine transport via ABC system | ATP [cytosol] + Glycyl-L-tyrosine [extracellular space] + H2O [cytosol] → ADP [cytosol] + Glycyl-L-tyrosine [cytosol] + H+ [cytosol] + phosphate [cytosol] | several | - | ERR2221360.contigs.RAST.CDS.93 or ERR2221360.contigs.RAST.CDS.95 or ERR2221360.contigs.RAST.CDS.94 or (ERR2221360.contigs.RAST.CDS.681 or ERR2221360.contigs.RAST.CDS.98 or ERR2221360.contigs.RAST.CDS.97 or ERR2221360.contigs.RAST.CDS.1412 or ERR2221360.contigs.RAST.CDS.745) | -
H2O Transport via Diffusion | H2O [extracellular space] ⇌ H2O [cytosol] | several | - | - | -
Heme transport via ABC system | ATP [cytosol] + H2O [cytosol] + Protoheme [extracellular space] → ADP [cytosol] + H+ [cytosol] + Protoheme [cytosol] + phosphate [cytosol] | several | 3.6.3.41 | - | -
Mercury (Hg+2) ABC transporter | ATP [cytosol] + H2O [cytosol] + Hg2+ [cytosol] → ADP [cytosol] + H+ [cytosol] + Hg2+ [extracellular space] + phosphate [cytosol] | several | - | ERR2221360.contigs.RAST.CDS.542 or ERR2221360.contigs.RAST.CDS.1111 | -
L-histidine reversible transport via proton symport | H+ [extracellular space] + L-histidine [extracellular space] ⇌ H+ [cytosol] + L-histidine [cytosol] | several | - | - | -
L-isoleucine transport via ABC system | ATP [cytosol] + H2O [cytosol] + L-isoleucine [extracellular space] → ADP [cytosol] + H+ [cytosol] + L-isoleucine [cytosol] + phosphate [cytosol] | several | - | ERR2221360.contigs.RAST.CDS.1287 or ERR2221360.contigs.RAST.CDS.1289 or ERR2221360.contigs.RAST.CDS.1288 or ERR2221360.contigs.RAST.CDS.1290 | -
L-isoleucine reversible transport via proton symport | H+ [extracellular space] + L-isoleucine [extracellular space] ⇌ H+ [cytosol] + L-isoleucine [cytosol] | several | - | ERR2221360.contigs.RAST.CDS.1849 | -
Lactose transport via PEP:Pyr PTS | Lactose [extracellular space] + Phosphoenolpyruvate [cytosol] → Lactose 6-phosphate [cytosol] + Pyruvate [cytosol] | several | 2.8.3.1 | ERR2221360.contigs.RAST.CDS.631 or ERR2221360.contigs.RAST.CDS.632 or ERR2221360.contigs.RAST.CDS.631 | -
L-leucine transport via ABC system | ATP [cytosol] + H2O [cytosol] + L-leucine [extracellular space] → ADP [cytosol] + H+ [cytosol] + L-leucine [cytosol] + phosphate [cytosol] | several | - | ERR2221360.contigs.RAST.CDS.1287 or ERR2221360.contigs.RAST.CDS.1289 or ERR2221360.contigs.RAST.CDS.1288 or ERR2221360.contigs.RAST.CDS.1290 or ERR2221360.contigs.RAST.CDS.1291 | -
L-leucine reversible transport via proton symport | H+ [extracellular space] + L-leucine [extracellular space] ⇌ H+ [cytosol] + L-leucine [cytosol] | several | - | ERR2221360.contigs.RAST.CDS.1849 | -
L-Lactate Reversible Transport via Proton Symport | H+ [extracellular space] + L-lactate [extracellular space] ⇌ H+ [cytosol] + L-lactate [cytosol] | several | - | - | -
maltohexaose transport via ABC system | ATP [cytosol] + H2O [cytosol] + Maltohexaose [extracellular space] → ADP [cytosol] + H+ [cytosol] + Maltohexaose [cytosol] + phosphate [cytosol] | several | - | ERR2221360.contigs.RAST.CDS.916 or ERR2221360.contigs.RAST.CDS.915 or ERR2221360.contigs.RAST.CDS.917 | -
Maltotriose transport via ABC system | ATP [cytosol] + H2O [cytosol] + maltotriose [extracellular space] → ADP [cytosol] + H+ [cytosol] + maltotriose [cytosol] + phosphate [cytosol] | several | 3.6.3 | ERR2221360.contigs.RAST.CDS.915 and ERR2221360.contigs.RAST.CDS.916 and ERR2221360.contigs.RAST.CDS.917 and unknown gene | -
maltose transport via ABC system | ATP [cytosol] + H2O [cytosol] + Maltose [extracellular space] → ADP [cytosol] + H+ [cytosol] + Maltose [cytosol] + phosphate [cytosol] | several | 3.6.3.19 | (ERR2221360.contigs.RAST.CDS.194 and ERR2221360.contigs.RAST.CDS.193 and ERR2221360.contigs.RAST.CDS.195) or ERR2221360.contigs.RAST.CDS.573 or (ERR2221360.contigs.RAST.CDS.915 and ERR2221360.contigs.RAST.CDS.916 and ERR2221360.contigs.RAST.CDS.917) | -
maltose transport via PEP:Pyr PTS | Maltose [extracellular space] + Phosphoenolpyruvate [cytosol] → Maltose 6-phosphate [cytosol] + Pyruvate [cytosol] | several | - | ERR2221360.contigs.RAST.CDS.1357 and ERR2221360.contigs.RAST.CDS.1357 and unknown gene and ERR2221360.contigs.RAST.CDS.1510 | -
D-mannose transport via PEP:Pyr PTS | D-Mannose [extracellular space] + Phosphoenolpyruvate [cytosol] → D-Mannose 6-phosphate [cytosol] + Pyruvate [cytosol] | several | - | ERR2221360.contigs.RAST.CDS.258 or (ERR2221360.contigs.RAST.CDS.259 and ERR2221360.contigs.RAST.CDS.260 and ERR2221360.contigs.RAST.CDS.260 and ERR2221360.contigs.RAST.CDS.1510 and unknown gene) | -
L-methionyl-L-alanine transport via ABC system | ATP [cytosol] + H2O [cytosol] + L-methionyl-L-alanine [extracellular space] → ADP [cytosol] + H+ [cytosol] + L-methionyl-L-alanine [cytosol] + phosphate [cytosol] | several | - | ERR2221360.contigs.RAST.CDS.93 or ERR2221360.contigs.RAST.CDS.95 or ERR2221360.contigs.RAST.CDS.94 or (ERR2221360.contigs.RAST.CDS.681 or ERR2221360.contigs.RAST.CDS.98 or ERR2221360.contigs.RAST.CDS.745 or ERR2221360.contigs.RAST.CDS.97 or ERR2221360.contigs.RAST.CDS.1412) | -
D-methionine transport via ABC system | ATP [cytosol] + H2O [cytosol] + D-Methionine [extracellular space] → ADP [cytosol] + H+ [cytosol] + D-Methionine [cytosol] + phosphate [cytosol] | several | - | unknown gene and ERR2221360.contigs.RAST.CDS.1234 and ERR2221360.contigs.RAST.CDS.1231 | -
L-methionine S-oxide transport via ABC system | ATP [cytosol] + H2O [cytosol] + L-Methionine Sulfoxide [extracellular space] → ADP [cytosol] + H+ [cytosol] + L-Methionine Sulfoxide [cytosol] + phosphate [cytosol] | several | - | unknown gene and ERR2221360.contigs.RAST.CDS.1234 and ERR2221360.contigs.RAST.CDS.1231 | -
L-methionine R-oxide transport via ABC system | ATP [cytosol] + H2O [cytosol] + L-methionine-R-sulfoxide [extracellular space] → ADP [cytosol] + H+ [cytosol] + L-methionine-R-sulfoxide [cytosol] + phosphate [cytosol] | several | - | ERR2221360.contigs.RAST.CDS.1231 and ERR2221360.contigs.RAST.CDS.1234 and unknown gene | -
L-methionine transport via ABC system | ATP [cytosol] + H2O [cytosol] + L-methionine [extracellular space] → ADP [cytosol] + H+ [cytosol] + L-methionine [cytosol] + phosphate [cytosol] | several | - | unknown gene and ERR2221360.contigs.RAST.CDS.1234 and ERR2221360.contigs.RAST.CDS.1231 | -
Menaquinone secretion (menaquinone 7) | Menaquinone 7 [extracellular space] → Menaquinone 7 [cytosol] | several | - | - | -
mannitol transport via PEP:Pyr PTS | D-Mannitol [extracellular space] + Phosphoenolpyruvate [cytosol] → D-Mannitol 1-phosphate [cytosol] + Pyruvate [cytosol] | several | - | unknown genes and ERR2221360.contigs.RAST.CDS.1510 | -
manganese transport via ABC system | ATP [cytosol] + H2O [cytosol] + Mn2+ [extracellular space] → ADP [cytosol] + H+ [cytosol] + Mn2+ [cytosol] + phosphate [cytosol] | several | 3.6.3.35 | ERR2221360.contigs.RAST.CDS.696 and ERR2221360.contigs.RAST.CDS.694 and ERR2221360.contigs.RAST.CDS.695 and unknown gene | -
manganese transport in via proton symport | H+ [extracellular space] + Mn2+ [extracellular space] → H+ [cytosol] + Mn2+ [cytosol] | several | - | ERR2221360.contigs.RAST.CDS.393 | -
Sodium Proton Antiporter (H:Na Is 1:1) | H+ [extracellular space] + Sodium [cytosol] ⇌ H+ [cytosol] + Sodium [extracellular space] | several | - | ERR2221360.contigs.RAST.CDS.1317 or (ERR2221360.contigs.RAST.CDS.1317 and unknown gene) | -
Transport of Ammonium ion | Ammonium [extracellular space] ⇌ Ammonium [cytosol] | several | 3.2.1.18 | - | -
NMN permease | NMN [extracellular space] → NMN [cytosol] | several | - | ERR2221360.contigs.RAST.CDS.981 | -
O2 transport in via diffusion | O2 [extracellular space] → O2 [cytosol] | several | - | - | -
Lead (Pb+2) ABC transporter | ATP [cytosol] + H2O [cytosol] + Lead [cytosol] → ADP [cytosol] + H+ [cytosol] + Lead [extracellular space] + phosphate [cytosol] | several | - | ERR2221360.contigs.RAST.CDS.542 or ERR2221360.contigs.RAST.CDS.1111 | -
L-phenylalanine reversible transport via proton symport | H+ [extracellular space] + L-phenylalanine [extracellular space] ⇌ H+ [cytosol] + L-phenylalanine [cytosol] | several | - | - | -
phosphate transport via ABC system | ATP [cytosol] + H2O [cytosol] + phosphate [extracellular space] → ADP [cytosol] + H+ [cytosol] + 2 phosphate [cytosol] | several | 3.6.3.27 | ERR2221360.contigs.RAST.CDS.1578 and ERR2221360.contigs.RAST.CDS.1580 and ERR2221360.contigs.RAST.CDS.1579 and (ERR2221360.contigs.RAST.CDS.1581 or ERR2221360.contigs.RAST.CDS.1582) | -
PIt7ir | 3 Sodium [extracellular space] + phosphate [extracellular space] → 3 Sodium [cytosol] + phosphate [cytosol] | several | - | ERR2221360.contigs.RAST.CDS.280 | -
Pantothenate transport via ECF transporter | ATP [cytosol] + H2O [cytosol] + (R)-Pantothenate [extracellular space] → ADP [cytosol] + H+ [cytosol] + phosphate [cytosol] + (R)-Pantothenate [cytosol] | several | - | - | -
L-proline transport via ABC system | ATP [cytosol] + H2O [cytosol] + L-proline [extracellular space] → ADP [cytosol] + H+ [cytosol] + phosphate [cytosol] + L-proline [cytosol] | several | - | ERR2221360.contigs.RAST.CDS.1607 or ERR2221360.contigs.RAST.CDS.1608 | -
Putrescine-ABC transport | ATP [cytosol] + H2O [cytosol] + Putrescine [extracellular space] → ADP [cytosol] + H+ [cytosol] + phosphate [cytosol] + Putrescine [cytosol] | several | 3.6.3.31 | unknown gene and ERR2221360.contigs.RAST.CDS.1013 and unknown genes and ERR2221360.contigs.RAST.CDS.1010 and ERR2221360.contigs.RAST.CDS.1012 and ERR2221360.contigs.RAST.CDS.1011 | -
riboflavin transport in via proton symport reversible | H+ [extracellular space] + Riboflavin [extracellular space] ⇌ H+ [cytosol] + Riboflavin [cytosol] | several | - | ERR2221360.contigs.RAST.CDS.1323 | -
salicin transport via PEP:Pyr PTS | Phosphoenolpyruvate [cytosol] + Salicin [extracellular space] → Pyruvate [cytosol] + Salicin 6-phosphate [cytosol] | several | - | unknown genes and ERR2221360.contigs.RAST.CDS.1510 | -
D sorbitol transport via PEPPyr PTS | Phosphoenolpyruvate [cytosol] + D-glucitol [extracellular space] → Pyruvate [cytosol] + D-Sorbitol 6-phosphate [cytosol] | several | - | ERR2221360.contigs.RAST.CDS.1510 and unknown genes | -
Siroheme transport via ABC system | ATP [cytosol] + H2O [cytosol] + Siroheme [extracellular space] → ADP [cytosol] + H+ [cytosol] + phosphate [cytosol] + Siroheme [cytosol] | several | - | - | -
sulfate transport in via proton symport | H+ [extracellular space] + sulfate [extracellular space] ⇌ H+ [cytosol] + sulfate [cytosol] | several | - | - | -
spermidine transport via ABC system | ATP [cytosol] + H2O [cytosol] + Spermidine [extracellular space] → ADP [cytosol] + H+ [cytosol] + phosphate [cytosol] + Spermidine [cytosol] | several | 3.6.3.31 | unknown genes and ERR2221360.contigs.RAST.CDS.1013 and ERR2221360.contigs.RAST.CDS.1011 and unknown gene and ERR2221360.contigs.RAST.CDS.1012 and ERR2221360.contigs.RAST.CDS.1010 | -
succinate transport via proton symport | H+ [extracellular space] + Succinate [extracellular space] ⇌ H+ [cytosol] + Succinate [cytosol] | several | - | - | -
sucrose transport via PEP:Pyr PTS | Phosphoenolpyruvate [cytosol] + Sucrose [extracellular space] → Pyruvate [cytosol] + Sucrose 6-phosphate [cytosol] | several | 2.7.1.69 | ERR2221360.contigs.RAST.CDS.1189 and ERR2221360.contigs.RAST.CDS.1189 and ERR2221360.contigs.RAST.CDS.1510 and unknown gene | -
Thiamine Transport in via Proton Antiport | H+ [cytosol] + Thiamin [extracellular space] ⇌ H+ [extracellular space] + Thiamin [cytosol] | several | - | - | -
trehalose transport via PEP:Pyr PTS | Phosphoenolpyruvate [cytosol] + Trehalose [extracellular space] → Pyruvate [cytosol] + alpha,alpha-Trehalose 6-phosphate [cytosol] | several | 2.7.1.69 | unknown genes and ERR2221360.contigs.RAST.CDS.1510 | -
L-tyrosine reversible transport via proton symport | H+ [extracellular space] + L-tyrosine [extracellular space] ⇌ H+ [cytosol] + L-tyrosine [cytosol] | several | - | - | -
uracil transport in via proton symport | H+ [extracellular space] + uracil [extracellular space] → H+ [cytosol] + uracil [cytosol] | several | - | ERR2221360.contigs.RAST.CDS.82 | -
L-valine transport via ABC system | ATP [cytosol] + H2O [cytosol] + L-valine [extracellular space] → ADP [cytosol] + H+ [cytosol] + phosphate [cytosol] + L-valine [cytosol] | several | - | ERR2221360.contigs.RAST.CDS.1287 or ERR2221360.contigs.RAST.CDS.1289 or ERR2221360.contigs.RAST.CDS.1288 or ERR2221360.contigs.RAST.CDS.1290 | -
L-valine reversible transport via proton symport | H+ [extracellular space] + L-valine [extracellular space] ⇌ H+ [cytosol] + L-valine [cytosol] | several | - | ERR2221360.contigs.RAST.CDS.1849 | -
xanthine transport in via proton symport | H+ [extracellular space] + Xanthine [extracellular space] → H+ [cytosol] + Xanthine [cytosol] | several | - | ERR2221360.contigs.RAST.CDS.1818 | -
Major Facilitator(MFS) TCDB:2.A.1.14.6 | Chloride [extracellular space] ⇌ Chloride [cytosol] | several | - | ERR2221360.contigs.RAST.CDS.1710 or ERR2221360.contigs.RAST.CDS.1696 | -
Copper transport via ABC system | ATP [cytosol] + Cu2+ [extracellular space] + H2O [cytosol] → ADP [cytosol] + Cu2+ [cytosol] + H+ [cytosol] + phosphate [cytosol] | several | 3.6.3.4 | ERR2221360.contigs.RAST.CDS.542 or ERR2221360.contigs.RAST.CDS.1111 | -
Copper export via ATPase | ATP [cytosol] + Cu2+ [cytosol] + H2O [cytosol] → ADP [cytosol] + Cu2+ [extracellular space] + H+ [cytosol] + phosphate [cytosol] | several | 3.6.3, 3.6.3.4 | ERR2221360.contigs.RAST.CDS.1111 or ERR2221360.contigs.RAST.CDS.542 | -
magnesium transport via ABC system | ATP [cytosol] + H2O [cytosol] + magnesium [extracellular space] → ADP [cytosol] + H+ [cytosol] + magnesium [cytosol] + phosphate [cytosol] | several | 3.6.3.2 | - | -
magnesium transport in/out via permease (no H+) | magnesium [cytosol] ⇌ magnesium [extracellular space] | several | - | ERR2221360.contigs.RAST.CDS.1181 or ERR2221360.contigs.RAST.CDS.1463 | -

Genes: ERR2221360.contigs.RAST.CDS.1510, ERR2221360.contigs.RAST.CDS.93, ERR2221360.contigs.RAST.CDS.95, ERR2221360.contigs.RAST.CDS.94, ERR2221360.contigs.RAST.CDS.745, ERR2221360.contigs.RAST.CDS.1412, ERR2221360.contigs.RAST.CDS.97, ERR2221360.contigs.RAST.CDS.98, ERR2221360.contigs.RAST.CDS.681, ERR2221360.contigs.RAST.CDS.193, ERR2221360.contigs.RAST.CDS.195, ERR2221360.contigs.RAST.CDS.194, ERR2221360.contigs.RAST.CDS.573, ERR2221360.contigs.RAST.CDS.1585, ERR2221360.contigs.RAST.CDS.542, ERR2221360.contigs.RAST.CDS.1111, ERR2221360.contigs.RAST.CDS.1612, ERR2221360.contigs.RAST.CDS.687, ERR2221360.contigs.RAST.CDS.1604, ERR2221360.contigs.RAST.CDS.689, ERR2221360.contigs.RAST.CDS.688, ERR2221360.contigs.RAST.CDS.1181, ERR2221360.contigs.RAST.CDS.1463, ERR2221360.contigs.RAST.CDS.1230, ERR2221360.contigs.RAST.CDS.1841, ERR2221360.contigs.RAST.CDS.1840, ERR2221360.contigs.RAST.CDS.1872, ERR2221360.contigs.RAST.CDS.1357, ERR2221360.contigs.RAST.CDS.1039, ERR2221360.contigs.RAST.CDS.1914, ERR2221360.contigs.RAST.CDS.1915, ERR2221360.contigs.RAST.CDS.1607, ERR2221360.contigs.RAST.CDS.1608, ERR2221360.contigs.RAST.CDS.1055, ERR2221360.contigs.RAST.CDS.1287, ERR2221360.contigs.RAST.CDS.1289, ERR2221360.contigs.RAST.CDS.1288, ERR2221360.contigs.RAST.CDS.1290, ERR2221360.contigs.RAST.CDS.1849, ERR2221360.contigs.RAST.CDS.1326, ERR2221360.contigs.RAST.CDS.1616, ERR2221360.contigs.RAST.CDS.1325, ERR2221360.contigs.RAST.CDS.1617, ERR2221360.contigs.RAST.CDS.631, ERR2221360.contigs.RAST.CDS.632, ERR2221360.contigs.RAST.CDS.1291, ERR2221360.contigs.RAST.CDS.916, ERR2221360.contigs.RAST.CDS.915, ERR2221360.contigs.RAST.CDS.917, ERR2221360.contigs.RAST.CDS.258, ERR2221360.contigs.RAST.CDS.259, ERR2221360.contigs.RAST.CDS.260, ERR2221360.contigs.RAST.CDS.1234, ERR2221360.contigs.RAST.CDS.1231, ERR2221360.contigs.RAST.CDS.696, ERR2221360.contigs.RAST.CDS.694, ERR2221360.contigs.RAST.CDS.695, ERR2221360.contigs.RAST.CDS.393, ERR2221360.contigs.RAST.CDS.1317, ERR2221360.contigs.RAST.CDS.981, ERR2221360.contigs.RAST.CDS.1578, ERR2221360.contigs.RAST.CDS.1580, ERR2221360.contigs.RAST.CDS.1579, ERR2221360.contigs.RAST.CDS.1581, ERR2221360.contigs.RAST.CDS.1582, ERR2221360.contigs.RAST.CDS.280, ERR2221360.contigs.RAST.CDS.1013, ERR2221360.contigs.RAST.CDS.1010, ERR2221360.contigs.RAST.CDS.1012, ERR2221360.contigs.RAST.CDS.1011, ERR2221360.contigs.RAST.CDS.1323, ERR2221360.contigs.RAST.CDS.1189, ERR2221360.contigs.RAST.CDS.82, ERR2221360.contigs.RAST.CDS.1818, ERR2221360.contigs.RAST.CDS.185, ERR2221360.contigs.RAST.CDS.184, ERR2221360.contigs.RAST.CDS.1490, ERR2221360.contigs.RAST.CDS.1710, ERR2221360.contigs.RAST.CDS.1696